Ubiquinone and other terpenoid-quinone biosynthesis in an organism or community that the file does not name
Subsystem of bin14.mdl (vicru93/Community-scale-metabolic-modelling-in-AD), a genome-scale metabolic model of an organism or community that the file does not name. It holds 11 reactions and 9 genes.
The model file names no subsystems; reactions are grouped by the subsystem or pathway that their identifiers have in BiGG, VMH, KEGG or MetaCyc, so a group may be only a fragment of its pathway.

- 2-Oxoglutarate + L-Tyrosine <-> L-Glutamate + p-hydroxyphenylpyruvate in the cytosol. L-Tyrosine:2-oxoglutarate aminotransferase (EC 2.6.1.9, 2.6.1.1, 2.6.1.5, 2.6.1.57), encoded by (Caproiciproducens_faecalis.CDS.1864 and Caproiciproducens_faecalis.CDS.2849 and Caproiciproducens_faecalis.CDS.1864_mRNA and Caproiciproducens_faecalis.CDS.2981_mRNA and Caproiciproducens_faecalis.CDS.2981) or (Caproiciproducens_faecalis.CDS.521 and Caproiciproducens_faecalis.CDS.2496 and Caproiciproducens_faecalis.CDS.2496_mRNA and Caproiciproducens_faecalis.CDS.521_mRNA). Rhea 15096; KEGG R00734; MetaNetX MNXR105000.
- Chorismate -> 4-Hydroxybenzoate + Pyruvate in the cytosol. chorismate pyruvate-lyase (4-hydroxybenzoate-forming) (EC 4.1.3.40), no gene assigned. Rhea 16508, 16506; KEGG R01302; MetaNetX MNXR96711.
- 4-Hydroxybenzoate + Farnesylfarnesylgeraniol -> 3-Octaprenyl-4-hydroxybenzoate + PPi + H+ in the cytosol. all-trans-octaprenyl-diphosphate:4-hydroxybenzoate 3-octaprenyltransferase (EC 2.5.1.39, 2.5.1.-), no gene assigned. Rhea 27783, 27785; KEGG R05615; MetaNetX MNXR100566.
- H+ + 3-Octaprenyl-4-hydroxybenzoate -> CO2 + 2-Octaprenylphenol in the cytosol. 3-octaprenyl-4-hydroxybenzoate carboxy-lyase (EC 4.1.1.-), no gene assigned. Rhea 27781, 27779; KEGG R04986; MetaNetX MNXR102201.
- Chorismate -> Isochorismate in the cytosol. Chorismate hydroxymutase (EC 5.4.4.2, 5.4.99.6), no gene assigned. Rhea 18988; KEGG R01717; MetaNetX MNXR100784.
- Isochorismate + 2-Oxoglutarate + H+ -> CO2 + 2-Succinyl-5-enolpyruvyl-6-hydroxy-3-cyclohexene-1-carboxylate in the cytosol. 2-succinyl-5-enolpyruvyl-6-hydroxy-3-cyclohexene-1-carboxylate synthase (EC 2.2.1.9), no gene assigned. Rhea 25596, 25594; KEGG R08165; MetaNetX MNXR115179, MNXR104329.
- 2-Succinyl-5-enolpyruvyl-6-hydroxy-3-cyclohexene-1-carboxylate -> SHCHC + Pyruvate in the cytosol. 2-succinyl-6-hydroxy-2,4-cyclohexadiene-1-carboxylate synthase (EC 4.2.99.20), no gene assigned. Rhea 25598, 25600; KEGG R08166; MetaNetX MNXR111742, MNXR122756.
- SHCHC -> H2O + Succinylbenzoate in the cytosol. (1R,6R)-6-hydroxy-2-succinylcyclohexa-2,4-diene-1-carboxylate hydrolyase (2-succinylbenzoate-forming) (EC 4.2.1.113), no gene assigned. Rhea 10199, 10197; KEGG R04031; MetaNetX MNXR108605.
- Succinylbenzoate + ATP + CoA -> PPi + AMP + H+ + Succinylbenzoyl-CoA in the cytosol. O-Succinylbenzoate:CoA ligase (AMP-forming) (EC 6.2.1.26), no gene assigned. Rhea 17010, 17012; KEGG R04030; MetaNetX MNXR142014, MNXR104612.
- Succinylbenzoyl-CoA -> CoA + 1-4-Dihydroxy-2-naphthoate in the cytosol. O-Succinylbenzoyl-CoA 1,4-dihydroxy-2-naphthoate-lyase (EC 4.1.3.36), no gene assigned. Rhea 15528; KEGG R04150; MetaNetX MNXR142018, MNXR102012.
- S-Adenosyl-L-methionine + 2-Octaprenyl-6-hydroxyphenol -> S-Adenosyl-homocysteine + H+ + 2-Octaprenyl-6-methoxyphenol in the cytosol. S-adenosyl-L-methionine:3-(all-trans-octaprenyl)benzene-1,2-diol 2-O-methyltransferase (EC 2.1.1.222), no gene assigned. Rhea 27773, 27771; KEGG R04988; MetaNetX MNXR102170.

Genes: Caproiciproducens_faecalis.CDS.1864, Caproiciproducens_faecalis.CDS.2849, Caproiciproducens_faecalis.CDS.1864_mRNA, Caproiciproducens_faecalis.CDS.2981_mRNA, Caproiciproducens_faecalis.CDS.2981, Caproiciproducens_faecalis.CDS.521, Caproiciproducens_faecalis.CDS.2496, Caproiciproducens_faecalis.CDS.2496_mRNA, Caproiciproducens_faecalis.CDS.521_mRNA